Model Exported from COBRA Toolbox (hongzhonglu/yeast_GEM_multi_omics_analysis): Histidine metabolism
Organism: Saccharomyces cerevisiae S288C
12 reactions and 9 genes.

1. ATP phosphoribosyltransferase (r_0225)
   ATP + PRPP → 5-phosphoribosyl-ATP + diphosphate  (cytoplasm)
   Genes: HIS1 [YER055C]

2. phosphoribosyl-ATP pyrophosphatase (r_0910)
   5-phosphoribosyl-ATP + H2O → 1-(5-phosphoribosyl)-5'-AMP + diphosphate + H+  (cytoplasm)
   Genes: HIS4 [YCL030C]

3. phosphoribosyl-AMP cyclohydrolase (r_0909)
   1-(5-phosphoribosyl)-5'-AMP + H2O → 1-(5-phospho-D-ribosyl)-5-[(5-phospho-D-ribosylamino)methylideneamino]imidazole-4-carboxamide  (cytoplasm)
   Genes: HIS4 [YCL030C]

4. 1-(5-phosphoribosyl)-5-[(5-phosphoribosylamino)methylideneamino)imidazole-4-carboxamide isomerase (r_0007)
   1-(5-phospho-D-ribosyl)-5-[(5-phospho-D-ribosylamino)methylideneamino]imidazole-4-carboxamide → 5-[(5-phospho-1-deoxy-D-ribulos-1-ylamino)methylideneamino]-1-(5-phospho-D-ribosyl)imidazole-4-carboxamide  (cytoplasm)
   Genes: HIS6 [YIL020C]

5. Imidazole-glycerol-3-phosphate synthase (r_0563)
   5-[(5-phospho-1-deoxy-D-ribulos-1-ylamino)methylideneamino]-1-(5-phospho-D-ribosyl)imidazole-4-carboxamide + L-glutamine → AICAR + D-erythro-1-(imidazol-4-yl)glycerol 3-phosphate + H+ + L-glutamate  (cytoplasm)
   Genes: HIS7 [YBR248C]

6. imidazoleglycerol-phosphate dehydratase (r_0564)
   D-erythro-1-(imidazol-4-yl)glycerol 3-phosphate → 3-(imidazol-4-yl)-2-oxopropyl dihydrogen phosphate + H2O  (cytoplasm)
   Genes: HIS3 [YOR202W]

7. histidinol-phosphate transaminase (r_0538)
   3-(imidazol-4-yl)-2-oxopropyl dihydrogen phosphate + L-glutamate → 2-oxoglutarate + L-histidinol phosphate  (cytoplasm)
   Genes: HIS5 [YIL116W]

8. histidinol-phosphatase (r_0537)
   H2O + L-histidinol phosphate → L-histidinol + phosphate  (cytoplasm)
   Genes: HIS2 [YFR025C]

9. histidinol dehydrogenase (r_0536)
   H2O + L-histidinol + 2 NAD → 3 H+ + L-histidine + 2 NADH  (cytoplasm)
   Genes: HIS4 [YCL030C]

10. raffinose invertase (r_4042)
   H2O + raffinose → D-fructose + melibiose  (cytoplasm)
   Note: model.S(612,2007) curated (PR #222)

11. Imidazole acetaldehyde:NAD+ oxidoreductase (r_4299)
   H2O + NAD + Imidazole-4-acetaldehyde ⇌ 2 H+ + NADH + Imidazole-4-acetate  (cytoplasm)
   Genes: HFD1 [YMR110C]
   Note: added after new annotation (PR #142) | model.S(601,3660) curated (PR #222)

12. S-adenosyl-L-methionine:carnosine N-methyltransferase (r_4312)
   S-adenosyl-L-methionine + carnosine ⇌ H+ + S-adenosyl-L-homocysteine + anserine  (cytoplasm)
   Genes: YNL092W
   Note: added after new annotation (PR #142)